Pentose phosphate pathway in Thiobacillus denitrificans DSM 12475
Subsystem of EMBL GEMs Thiobacillus denitrificans DSM 12475, a genome-scale metabolic model of Thiobacillus denitrificans DSM 12475. It holds 10 reactions and 9 genes.
The model file names no subsystems; reactions are grouped by the subsystem or pathway that their identifiers have in BiGG, VMH, KEGG or MetaCyc, so a group may be only a fragment of its pathway.

reaction | equation | compartment | EC | gene rule | PMID
Glucose 6-phosphate dehydrogenase | D-Glucose 6-phosphate + NADP+ <-> 6-phospho-D-glucono-1,5-lactone + H+ + NADPH | cytosol | 1.1.1.49 | WP_018076260.1 | -
6-phosphogluconolactonase | 6-phospho-D-glucono-1,5-lactone + H2O -> 6-Phospho-D-gluconate + H+ | cytosol | 3.1.1.31 | WP_018076261.1 | -
Phosphogluconate dehydrogenase | 6-Phospho-D-gluconate + NADP+ -> CO2 + NADPH + D-Ribulose 5-phosphate | cytosol | 1.1.1.44 | WP_018076259.1 | -
Ribulose 5-phosphate 3-epimerase | D-Ribulose 5-phosphate <-> D-Xylulose 5-phosphate | cytosol | 5.1.3.1 | WP_026177414.1 | -
Transketolase | Alpha-D-Ribose 5-phosphate + D-Xylulose 5-phosphate <-> Glyceraldehyde 3-phosphate + Sedoheptulose 7-phosphate | cytosol | 2.2.1.1 | WP_018076848.1 or WP_018078100.1 | -
Transaldolase | Glyceraldehyde 3-phosphate + Sedoheptulose 7-phosphate <-> D-Erythrose 4-phosphate + D-Fructose 6-phosphate | cytosol | 2.2.1.2 | WP_018077624.1 | -
Transketolase | D-Erythrose 4-phosphate + D-Xylulose 5-phosphate <-> D-Fructose 6-phosphate + Glyceraldehyde 3-phosphate | cytosol | 2.2.1.1 | WP_018076848.1 or WP_018078100.1 | -
Ribose-5-phosphate isomerase | Alpha-D-Ribose 5-phosphate <-> D-Ribulose 5-phosphate | cytosol | 5.3.1.6 | WP_018078120.1 | -
Glucose 6 phosphate isomerase | D-Glucose 6-phosphate <-> Beta D glucose 6 phosphate | cytosol | 5.3.1.9 | WP_018079078.1 | -
Beta-D-Glucose-6-phosphate NADP+ 1-oxoreductase | NADP+ + Beta D glucose 6 phosphate -> 6-phospho-D-glucono-1,5-lactone + H+ + NADPH | cytosol | 1.1.1.49 | WP_018076260.1 | -